ARGSYN-SUCC-PWY in an organism or community that the file does not name
Subsystem of filtered-Reactions.tbl (DriesClose/Validation-PaRMMoSaHN), a genome-scale metabolic model of an organism or community that the file does not name. It holds 5 reactions and 6 genes.

1. hydrogen-carbonate:L-glutamine amido-ligase (ADP-forming, carbamate-phosphorylating), EC 6.3.5.5, 2.7.2.9
   H2O + 2 ATP + L-Glutamine + H2CO3 -> Phosphate + 2 H+ + 2 ADP + L-Glutamate + Carbamoylphosphate  (cytosol)
   Genes: HFBJIN_00190 and HFBJIN_00195

2. N2-succinyl-L-ornithine:2-oxoglutarate 5-aminotransferase, EC 2.6.1.81
   2-Oxoglutarate + N2-Succinyl-L-ornithine <-> L-Glutamate + N-Succinyl-L-glutamate 5-semialdehyde  (cytosol)
   Genes: HFBJIN_22345 or HFBJIN_22985

3. L-Citrulline:L-aspartate ligase (AMP-forming), EC 6.3.4.5
   ATP + L-Aspartate + Citrulline -> PPi + 2 H+ + AMP + L-Argininosuccinate  (cytosol)
   Genes: HFBJIN_22960

4. 2-(Nomega-L-arginino)succinate arginine-lyase (fumarate-forming), EC 4.3.2.1
   L-Argininosuccinate <-> Fumarate + L-Arginine  (cytosol)
   Genes: HFBJIN_22965

5. rxn07456, EC 6.3.5.5, 2.7.2.9
   NH3 + 2 ATP + H2CO3 -> Phosphate + 2 H+ + 2 ADP + Carbamoylphosphate  (cytosol)
   Genes: HFBJIN_00190 and HFBJIN_00195